Exchange and demand reactions in Bifidobacteriaceae bacterium NR044
Subsystem of 2676752.3 (emmamglass/Gardnerella_Pangenome), a genome-scale metabolic model of Bifidobacteriaceae bacterium NR044. It holds 45 reactions.

Boundary reactions, extracellular, both ways: Fe2+; Mg; ps_BS; Mn2+; Na+; K+; Tetrathionate; 3MOP; Co3+; L-Histidine; TPP; FADH2; Ca2+; 4MOP; Cl-; Dethiobiotin; H+; Phosphate; O2; methymenaquinol 7; L-Alanine; L-Arginine; L-Asparagine; L-Aspartate; L-Cysteine; L-Glutamine; L-Glutamate; Glycine; L-Isoleucine; L-Leucine; L-Lysine; L-Methionine; L-Phenylalanine; L-Proline; L-Serine; L-Threonine; L-Tryptophan; L-Tyrosine; L-Valine; D-Glucose; Co2+; N2; Histidine; Nitrite.

Boundary reactions, cytosol, leaves the system: Biomass.